One subsystem of Path2Models BMID000000142487, a genome-scale metabolic model of Escherichia coli (strain ATCC 55124 / KO11): 11 reactions and 11 genes.
The model assigns no subsystems; reactions are grouped by the KEGG pathway of their KEGG reaction, so a group may be only a fragment of its pathway. Arrows are two-way because the pipeline did not curate directions.

1. R07765, EC 1.3.1.93
   H(+) + NADH(2-) + (2E)-Octadecenoyl-[acp] <-> Octadecanoyl-[acyl-carrier protein] + NAD(+)  (intracellular)
   Genes: KO11_16370

2. R07764, EC 4.2.1.134
   H2O + (2E)-Octadecenoyl-[acp] <-> 3-Hydroxyoctadecanoyl-[acp]  (intracellular)
   Genes: KO11_00870

3. R07763, EC 1.1.1.100
   H(+) + 3-Oxostearoyl-[acp] + NADPH <-> 3-Hydroxyoctadecanoyl-[acp] + NADP(+)  (intracellular)
   Genes: KO11_17255

4. R07759, EC 1.1.1.-, 1.1.1.211, 1.1.1.330
   H(+) + 3-oxooctadecanoyl-CoA(4-) + NADPH <-> 3-hydroxyoctadecanoyl-CoA(4-) + NADP(+)  (intracellular)
   Genes: KO11_17255

5. R07760, EC 4.2.1.-, 4.2.1.134, 4.2.1.17, 4.2.1.74
   H2O + trans-2-octadecenoyl-CoA(4-) <-> 3-hydroxyoctadecanoyl-CoA(4-)  (intracellular)

6. R07762, EC 2.3.1.179, 2.3.1.199, 2.3.1.41
   CO(2) + 3-Oxostearoyl-[acp] + holo-[acyl-carrier protein] <-> carboxyacetyl-[acyl-carrier protein] + palmitoyl-[acyl-carrier protein]  (intracellular)
   Genes: KO11_17245 or KO11_11080

7. R07951, EC 4.2.1.-
   H2O + (2E,6Z,9Z,12Z,15Z,18Z)-Tetracosahexa-2,6,9,12,15,18-enoyl-CoA <-> (6Z,9Z,12Z,15Z,18Z)-3-Hydroxytetracosapenta-6,9,12,15,18-enoyl-CoA  (intracellular)
   Genes: KO11_04240 or KO11_10995

8. Palmitoyl-CoA hydrolase, EC 3.1.2.2, 3.1.2.22
   H2O + palmitoyl-CoA <-> H(+) + palmitate + CoA  (intracellular)
   Genes: KO11_16560 or KO11_21315 or KO11_21110 or KO11_13690

9. Stearoyl-CoA hydrolase, EC 3.1.2.2, 3.1.2.20
   H2O + stearoyl-CoA(4-) <-> H(+) + CoA + stearate  (intracellular)
   Genes: KO11_21315 or KO11_21110

10. Oleoyl-CoA hydrolase, EC 3.1.2.-, 3.1.2.2, 3.1.2.20
   H2O + oleoyl-CoA(4-) <-> H(+) + CoA + oleate  (intracellular)
   Genes: KO11_21315 or KO11_21110

11. R07935, EC 4.2.1.-, 4.2.1.74
   H2O + (2E,6Z,9Z,12Z,15Z,18Z,21Z)-Tetracosahepta-2,6,9,12,15,18,21-enoyl- CoA <-> (6Z,9Z,12Z,15Z,18Z,21Z)-3-Hydroxytetracosahexa-6,9,12,15,18,21- enoyl-CoA  (intracellular)
   Genes: KO11_04240 or KO11_10995

Genes: KO11_16370, KO11_00870, KO11_17245, KO11_11080, KO11_17255, KO11_04240, KO11_10995, KO11_16560, KO11_21315, KO11_21110, KO11_13690

Subsystem: Biosynthesis of unsaturated fatty acids